Pentose phosphate pathway in Leptospira borgpetersenii
Subsystem of 174.80 (emmamglass/PATHGENN), a genome-scale metabolic model of Leptospira borgpetersenii. It holds 11 reactions and 15 genes.
The model file names no subsystems; reactions are grouped by the subsystem or pathway that their identifiers have in BiGG, VMH, KEGG or MetaCyc, so a group may be only a fragment of its pathway.
Identifiers like vbo:CKY39_28170 are KEGG genes, often of other species, which seem to stand in for this genome's matching genes.

- H2O + 6-phospho-D-glucono-1-5-lactone ⇌ 6-Phospho-D-gluconate + H+ in the cytosol. 6-Phosphogluconolactonase (EC 3.1.1.31), encoded by vbo:CKY39_28170.
- ribose-5-phosphate ⇌ D-Ribulose5-phosphate in the cytosol. 5-phosphoribose isomerase (EC 5.3.1.6), encoded by lbj:LBJ_2755.
- D-Ribulose5-phosphate ⇌ D-Xylulose5-phosphate in the cytosol. Erythrose-4-Phosphate Epimerase (EC 5.1.3.1), encoded by lbj:LBJ_1437.
- D-Xylulose5-phosphate + alpha-D-Ribose 5-phosphate ⇌ Glyceraldehyde3-phosphate + Sedoheptulose7-phosphate in the cytosol. Transketolase (EC 2.2.1.1), encoded by lmay:DPV73_07700 or lil:LA_1586 or lbj:LBJ_1644 or lil:LA_1585.
- Glyceraldehyde3-phosphate + Sedoheptulose7-phosphate ⇌ D-fructose-6-phosphate + D-Erythrose4-phosphate in the cytosol. Transaldolase (EC 2.2.1.2), encoded by lbj:LBJ_1326.
- D-Xylulose5-phosphate + D-Erythrose4-phosphate ⇌ Glyceraldehyde3-phosphate + 6-O-phosphonato-beta-D-fructofuranose in the cytosol. D-Fructose 6-phosphate:D-glyceraldehyde-3-phosphate glycolaldehyde transferase (EC 2.2.1.1), encoded by lmay:DPV73_07700 or lil:LA_1586 or lbj:LBJ_1644 or lil:LA_1585.
- Glycerate + ATP ⇌ ADP + H+ + 2-Phospho-D-glycerate in the cytosol. ATP:(R)-glycerate 2-phosphotransferase (EC 2.7.1.-, 2.7.1.165, 2.7.1.31), encoded by lbj:LBJ_1671.
- Q + ALPHA-D-GLUCOSE ⇌ Gluconolactone + QH2 in the cytosol. D-glucose:ubiquinone oxidoreductase (EC 1.1.5.2), encoded by rba:RB10127.
- H2O + Gluconolactone ⇌ GLCN + H+ in the cytosol. D-Glucono-1,5-lactone lactonohydrolase (EC 3.1.1.17), encoded by xfr:BER92_04810 or oli:FKG96_17325.
- ATP + ribose-5-phosphate ⇌ AMP + H+ + PRPP in the cytosol. 5-phosphoribose pyrophosphorylase (EC 2.7.6.1), encoded by lbj:LBJ_2587.
- Ribose 1-phosphate ⇌ alpha-D-Ribose 5-phosphate in the cytosol. Phosphoglucomutase (EC 5.4.2.2, 5.4.2.7), encoded by lbl:LBL_1423 or stur:STURON_00823.

Genes: vbo:CKY39_28170, lbj:LBJ_2755, lbj:LBJ_1671, rba:RB10127, lbj:LBJ_2587, lbl:LBL_1423, stur:STURON_00823, lbj:LBJ_1326, lbj:LBJ_1437, lmay:DPV73_07700, lil:LA_1586, lbj:LBJ_1644, lil:LA_1585, xfr:BER92_04810, oli:FKG96_17325